Cardiolipin Biosynthesis CL(14:0/14:0/18:1(9Z)/20:1(13Z)) (SMP0007380, PW008238)

Organism: Saccharomyces cerevisiae
Category: Metabolic

Reactions
1. Hydrogen Ion + Glycerone phosphate + NADPH => NADP + Glycerol 3-phosphate
2. (2E)-Hexadecenoyl-CoA + Glycerol 3-phosphate => Coenzyme A + 1-palmitoylglycerol 3-phosphate; catalyst: Glycerol-3-phosphate O-acyltransferase (GPT2, SCT1)
3. Palmityl-CoA + 1-palmitoylglycerol 3-phosphate => Coenzyme A + PA(14:0/14:0); catalyst: oleoyl-CoA: lysophosphatidate acyltransferase (LOA1, ALE1, TGL4, SLC1, TGL5)
4. Transport: PA(14:0/14:0) [Mitochondrial Outer Membrane] => PA(14:0/14:0) [Inner Membrane]; transporter: Ups1/Mdm35p heterodimer (UPS1, MDM35)
5. Transport: PA(14:0/14:0) [Endoplasmic Reticulum] => PA(14:0/14:0) [Mitochondrial Outer Membrane]; transporter: ERMES COMPLEX (MMM1, MDM12, MDM10, MDM34)
6. PA(14:0/14:0) + Cytidine triphosphate + Hydrogen Ion => CDP-DG(14:0/14:0) + Pyrophosphate; catalyst: Phosphatidate cytidylyltransferase (CDS1, TAM41); EC 2.7.7.41
7. CDP-DG(14:0/14:0) + Glycerol 3-phosphate => Cytidine monophosphate + Hydrogen Ion + PGP(14:0/14:0); catalyst: CDP-diacylglycerol--glycerol-3-phosphate 3-phosphatidyltransferase (PGS1); EC 2.7.8.5
8. Water + PGP(14:0/14:0) => PG(14:0/14:0) + Phosphate; catalyst: Phosphatidylglycerophosphatase GEP4, mitochondrial (GEP4); EC 3.1.3.27
9. CDP-DG(18:1(9Z)/20:1(13Z)) + PG(14:0/14:0) => Cytidine monophosphate + CL(14:0/14:0/18:1(9Z)/20:1(13Z)) + Hydrogen Ion; catalyst: Cardiolipin synthase (CMP-forming) (CRD1); EC 2.7.8.41
10. CL(14:0/14:0/18:1(9Z)/20:1(13Z)) => CL(14:0/14:0/18:1(9Z)/20:1(13Z)) (the change is not specified)
11. CL(14:0/14:0/18:1(9Z)/20:1(13Z)) => 1-MLCL(0:0/14:0/14:0/18:1(9Z)); catalyst: lipase Cldp1 (CENPK1137D_3078)
12. 1-MLCL(0:0/14:0/14:0/18:1(9Z)) => 2-MLCL(14:0/14:0/18:1(9Z)/0:0)
13. 2-MLCL(14:0/14:0/18:1(9Z)/0:0) => 2-MLCL(14:0/14:0/18:1(9Z)/0:0) (the change is not specified)
14. 2-MLCL(14:0/14:0/18:1(9Z)/0:0) => CL(14:0/14:0/18:1(9Z)/20:1(13Z)); catalyst: transacylase Taz1p (CENPK1137D_1833)

Proteins
Glycerol-3-phosphate O-acyltransferase 2 (GPT2, P36148); Glycerol-3-phosphate O-acyltransferase 1 (SCT1, P32784); acyl-CoA:lyso-phospholipid acyltransferase (ALE1, Q08548); Probable 1-acyl-sn-glycerol-3-phosphate acyltransferase (SLC1, P33333); Lipase 4 (TGL4, P36165); Lysophosphatidic acid:oleoyl-CoA acyltransferase 1 (LOA1, Q06508); Lipase 5 (TGL5, Q12043); CDP-diacylglycerol--glycerol-3-phosphate 3-phosphatidyltransferase (PGS1, P25578); Phosphatidate cytidylyltransferase, mitochondrial (TAM41, P53230); Phosphatidylglycerophosphatase GEP4, mitochondrial (GEP4, P38812); Protein UPS1, mitochondrial (UPS1, Q05776); Mitochondrial distribution and morphology protein 34 (MDM34, P53083); Phosphatidate cytidylyltransferase (CDS1, P38221); Mitochondrial distribution and morphology protein 35 (MDM35, O60200); Maintenance of mitochondrial morphology protein 1 (MMM1, P41800); Mitochondrial distribution and morphology protein 10 (MDM10, P18409); Mitochondrial distribution and morphology protein 12 (MDM12, Q92328); Cardiolipin synthase (CMP-forming) (CRD1, Q07560); lipase Cldp1 (CENPK1137D_3078, N1P9W4); transacylase Taz1p (CENPK1137D_1833, N1NWI7)

Metabolites
(2E)-Hexadecenoyl-CoA; 1-MLCL(0:0/14:0/14:0/18:1(9Z)); 1-palmitoylglycerol 3-phosphate; 2-MLCL(14:0/14:0/18:1(9Z)/0:0); CDP-DG(14:0/14:0); CDP-DG(18:1(9Z)/20:1(13Z)); CL(14:0/14:0/18:1(9Z)/20:1(13Z)); Coenzyme A; Cytidine monophosphate; Cytidine triphosphate; Glycerol 3-phosphate; Glycerone phosphate; Hydrogen Ion; NADP; NADPH; PA(14:0/14:0); PG(14:0/14:0); PGP(14:0/14:0); Palmityl-CoA; Phosphate; Pyrophosphate; Water

Summary
The biosynthesis of cardiolipin (CL) begins in the endoplasmic reticulum. Glycerone phosphate interacts with an NADPH resulting in the release of NADP and glycerol 3-phosphate. Glycerol 3-phosphate reacts with glycerol-3-phosphate O-acyltransferase resulting in the release of 1-acyl-sn-glycerol 3-phosphate (lysophosphatidic acid or LysoPA). The resulting compound reacts with an acyl-CoA via lysophosphatidate acyltransferase, resulting in the release of a phosphatidic acid (PA or 1,2-diacyl-sn-glycerol 3-phosphate). Phosphatidic acid is transported to the mitochondrial outer membrane. Once in, it gets transported into the mitochondrial inner membrane. The phosphatidic acid reacts with cytidine triphosphate through a phosphatidate cytidyltransferase resulting in the release of a CDP-diacylglycerol (CDP-DG). The resulting compound reacts with a glycerol 3-phosphate through a CDP-diacylglycerol-glycerol-3-phosphate 3-phosphatidyltransferase resulting in the release of cytidine monophosphate and phosphatidylglycerophosphate (PGP). PGP reacts with phosphatidylglycerophosphatase GEP4 resulting in the release of phosphatidylglycerol (PG). PG reacts with a CDP-DG through a cardiolipin synthase resulting in the release of CL and cytidine monophosphate. Cardiolipin remodelling begins with the removal of an acyl chain to form 1-monolysocardiolipin (1-MLCL) via the lipase Cld1p. This is followed by the enzyme Taz1p transferring an acyl chain from a phospholipid (e.g. phosphatidylcholine) to reform cardiolipin.